Tryptophan metabolism in Brucella canis HSK A52141
Subsystem of Path2Models BMID000000141122, a genome-scale metabolic model of Brucella canis HSK A52141. It holds 13 reactions and 28 genes.
The model assigns no subsystems; reactions are grouped by the KEGG pathway of their KEGG reaction, so a group may be only a fragment of its pathway. Arrows are two-way because the pipeline did not curate directions.

reaction | equation | compartment | EC | gene rule | PMID
(S)-3-Hydroxybutanoyl-CoA hydro-lyase | H2O + crotonoyl-CoA(4-) <-> (S)-3-hydroxybutanoyl-CoA(4-) | intracellular | 4.2.1.-, 4.2.1.116, 4.2.1.17, 4.2.1.55 | BCA52141_I1702 or BCA52141_II0074 or MetaCyc_GJV1_2747_MONOMER or MetaCyc_GJV1_3097_MONOMER or MetaCyc_GJV1_324_MONOMER or MetaCyc_GJV1_665_MONOMER or MetaCyc_GJV1_1055_MONOMER or MetaCyc_GJV1_1071_MONOMER or MetaCyc_GJV1_1208_MONOMER | -
(S)-3-Hydroxybutanoyl-CoA:NAD+ oxidoreductase | H(+) + NADH(2-) + acetoacetyl-CoA(4-) <-> (S)-3-hydroxybutanoyl-CoA(4-) + NAD(+) | intracellular | 1.1.1.157, 1.1.1.211, 1.1.1.35 | BCA52141_II0074 or BCA52141_I2060 or BCA52141_II0886 or BCA52141_II1443 | -
2-oxoadipate dehydrogenase complex | CoA + 2-oxoadipate(2-) + NAD(+) <-> NADH(2-) + CO(2) + glutaryl-CoA(5-) | intracellular | 1.2.1.52, 1.2.4.2, 1.8.1.4, 2.3.1.61 | BCA52141_I2126 | -
Glutaryl-CoA:(acceptor) 2,3-oxidoreductase (decarboxylating) | CO(2) + crotonoyl-CoA(4-) + a reduced electron-transfer flavoprotein <-> Electron-transferring flavoprotein + glutaryl-CoA(5-) | intracellular | 1.3.8.6, 1.3.99.7 | BCA52141_I3439 | -
L-tryptophan:oxygen 2-oxidoreductase (decarboxylating) | dioxygen + L-tryptophan zwitterion <-> CO(2) + H2O + indole-3-acetamide | intracellular | 1.13.12.3 | - | -
Indole-3-acetamide amidohydrolase | H2O + indole-3-acetamide <-> NH4(+) + indole-3-acetate | intracellular | 3.5.1.4 | BCA52141_II1082 or BCA52141_II1416 or MetaCyc_GJV1_2870_MONOMER or MetaCyc_GJV1_3080_MONOMER or MetaCyc_GJV1_508_MONOMER or MetaCyc_GJV1_790_MONOMER | -
Indole-3-acetaldehyde:NAD+ oxidoreductase | H2O + indole-3-acetaldehyde + NAD(+) <-> 2 H(+) + NADH(2-) + indole-3-acetate | intracellular | 1.2.1.3 | BCA52141_I1355 or BCA52141_II1745 or MetaCyc_GJV1_1602_MONOMER | -
3-Indoleacetonitrile aminohydrolase | H(+) + indole-3-acetonitrile + 2 H2O <-> H(+) + NH4(+) + indole-3-acetate | intracellular | 3.5.5.1 | MetaCyc_GJV1_1373_MONOMER | -
5-Hydroxyindoleacetaldehyde:NAD+ oxidoreductase | 2 H(+) + NADH(2-) + (5-hydroxyindol-3-yl)acetate <-> (5-hydroxyindol-3-yl)acetaldehyde + H2O + NAD(+) | intracellular | 1.2.1.3 | BCA52141_I1355 or BCA52141_II1745 or MetaCyc_GJV1_1602_MONOMER | -
5-hydroxyindoleacetaldehyde:oxygen oxidoreductase | H(+) + (5-hydroxyindol-3-yl)acetate + hydrogen peroxide <-> (5-hydroxyindol-3-yl)acetaldehyde + H2O + dioxygen | intracellular | 1.2.3.1 | BCA52141_I1355 or BCA52141_II1745 | -
R02670 | 2 H(+) + 2 hydrogen peroxide + 2 superoxide + Cinnavalininate <-> 2 3-hydroxyanthranilate + 4 dioxygen | intracellular | 1.11.1.21, 1.11.1.6 | BCA52141_II0693 | -
Indole-3-acetamide hydro-lyase | indole-3-acetamide <-> indole-3-acetonitrile + H2O | intracellular | 4.2.1.84 | MetaCyc_GJV1_1373_MONOMER | -
Acetyl-CoA:acetyl-CoA C-acetyltransferase | CoA + acetoacetyl-CoA(4-) <-> 2 acetyl-CoA(4-) | intracellular | 2.3.1.16, 2.3.1.9 | BCA52141_I2367 or BCA52141_II0072 or BCA52141_II0551 | -

Genes: BCA52141_II0074, BCA52141_I2060, BCA52141_II0886, BCA52141_II1443, BCA52141_I1702, MetaCyc_GJV1_2747_MONOMER, MetaCyc_GJV1_3097_MONOMER, MetaCyc_GJV1_324_MONOMER, MetaCyc_GJV1_665_MONOMER, MetaCyc_GJV1_1055_MONOMER, MetaCyc_GJV1_1071_MONOMER, MetaCyc_GJV1_1208_MONOMER, BCA52141_I2367, BCA52141_II0072, BCA52141_II0551, BCA52141_I3439, BCA52141_II0693, BCA52141_I2126, BCA52141_I1355, BCA52141_II1745, MetaCyc_GJV1_1602_MONOMER, BCA52141_II1082, BCA52141_II1416, MetaCyc_GJV1_2870_MONOMER, MetaCyc_GJV1_3080_MONOMER, MetaCyc_GJV1_508_MONOMER, MetaCyc_GJV1_790_MONOMER, MetaCyc_GJV1_1373_MONOMER